AGORA2 Klebsiella pneumoniae subsp pneumoniae KPNIH20: N-glycan degradation
Organism: Klebsiella pneumoniae subsp pneumoniae KPNIH20
10 reactions and 16 genes.
Reactions are grouped by the subsystem they have in other AGORA2 strains.

1. alpha-L-fucoside fucohydrolase
   alpha-L-Fucoside + Water <=> L-fucose + alcohol  (cytoplasm)
   Genes: WP_002888696.1

2. CMP-N-acetylneuraminate:alpha-N-acetylneuraminyl-2,3-beta-D-galactoside alpha-2,8-N-acetylneuraminyltransferase
   CMP-N-acetyl-beta-neuraminate(2-) + alpha-N-acetylneuraminosyl-(2->3)-beta-D-galactosyl-(1->4)-beta-D-glucosylceramide(1-) <=> CMP + GD3 + proton  (cytoplasm)
   Genes: WP_004151341.1 or KPNIH20_RS23305

3. CMP-N-acetylneuraminate:alpha-N-acetylneuraminyl-2,3-beta-D-galactoside alpha-2,8-N-acetylneuraminyltransferase
   alpha-N-Acetylneuraminyl-2,3-beta-D-galactosyl-R + CMP-N-acetyl-beta-neuraminate(2-) <=> alpha-N-Acetylneuraminyl-2,8-alpha-N-acetylneuraminyl-2,3-beta-D- galactosyl-R + CMP + proton  (cytoplasm)
   Genes: KPNIH20_RS23305 or WP_004151341.1

4. Acylneuraminyl hydrolase
   N-acetylneuraminate + GT1b <=> GQ1 + Water  (cytoplasm)
   Genes: WP_004151964.1 or WP_002912825.1 or KPNIH20_RS11355 or KPNIH20_RS18055 or KPNIH20_RS19430

5. Acylneuraminyl hydrolase
   N-acetylneuraminate + D-galactosyl-N-acylsphingosine + proton <=> N-Acetylneuraminyl-Galactosylceramide + Water  (cytoplasm)
   Genes: KPNIH20_RS18055 or KPNIH20_RS19430 or WP_004151964.1 or WP_002912825.1 or KPNIH20_RS11355

6. beta-D-mannoside mannohydrolase
   beta-D-Mannoside + Water <=> D-Mannose + ROH  (cytoplasm)
   Genes: KPNIH20_RS0128905

7. D-Glucoside glucohydrolase, EC 3.2.1.20, 3.2.1.22
   D-Glucoside + Water <=> D-glucose + ROH  (cytoplasm)
   Genes: KPNIH20_RS0128905

8. beta-L-galactose-1-phosphate phosphohydrolase
   D-galactopyranose 1-phosphate + Water <=> L-Galactose + hydrogenphosphate  (cytoplasm)
   Genes: WP_002911505.1

9. D-Galactosyl-N-acetyl-D-galactosaminyl-(N-acetylneuraminyl)-D- galactosyl-D-glucosylceramide galactohydrolase
   ganglioside GM1 + Water <=> N-Acetyl-D-galactosaminyl-1,4-beta-N-acetylneuraminyl-2,3-alpha-D- galactosyl-1,4-beta-D-glucosylceramide + D-Galactose  (cytoplasm)
   Genes: KPNIH20_RS12725 or WP_002892001.1 or KPNIH20_RS23590 or KPNIH20_RS04100

10. UDP-alpha-D-galactose:D-galactosyl-(1->4)-beta-D-glucosyl-R 3-beta-galactosyltransferase
   D-Galactosyl-1,4-beta-D-glucosyl-R + UDP-D-galactose(2-) <=> D-Galactosyl-1,3-beta-D-galactosyl-1,4-beta-D-glucosyl-R + proton + UDP  (cytoplasm)
   Genes: WP_002889374.1 or KPNIH20_RS07855